De Novo Triacylglycerol Biosynthesis TG(8:0/i-13:0/i-24:0) (SMP0037574, PW038477)

Organism: Homo sapiens
Category: Metabolic

Description:
A triglyceride (TG, triacylglycerol, TAG, or triacylglyceride) is an ester derived from glycerol and three fatty acids. Triglycerides are the main constituents of body fat in humans and other animals, as well as vegetable fat. They are also present in the blood to enable the bidirectional transference of adipose fat and blood glucose from the liver, and are a major component of human skin oils. (Wikipedia) De novo biosynthesis of triglycerides is also known as the phosphatidic acid pathway, and it is mainly associated with the liver and adipose tissue. All membrane-localized enzymes are coloured dark green in the image. First, dihydroxyacetone phosphate (or glycerone phosphate) from glycolysis is used by the cytosolic enzyme glycerol-3-phosphate dehydrogenase [NAD(+)] to synthesize sn-glycerol 3-phosphate. Second, the mitochondrial outer membrane enzyme glycerol-3-phosphate acyltransferase esterifies an acyl-group to the sn-1 position of sn-glycerol 3-phosphate to form 1-acyl-sn-glycerol 3-phosphate (lysophosphatidic acid or LPA). The next three steps are localized to the endoplasmic reticulum membrane. The enzyme 1-acyl-sn-glycerol-3-phosphate acyltransferase converts LPA into phosphatidic acid (1,2-diacyl-sn-glycerol 3-phosphate) by esterifying an acyl-group to the sn-2 position of the glycerol backbone. Next, magnesium-dependent phosphatidate phosphatase catalyzes the conversion of phosphatidic acid into diacylglycerol. Last, the enzyme diacylglycerol O-acyltransferase synthesizes triacylglycerol from diacylglycerol and a fatty acyl-CoA.

Steps:
1. NADH + Dihydroxyacetone phosphate + Hydrogen Ion => NAD + Glycerol 3-phosphate; catalysed by Glycerol-3-phosphate dehydrogenase [NAD(+)], cytoplasmic (GPD1)
2. Octanoyl-CoA + Glycerol 3-phosphate => Coenzyme A + LPA(8:0/0:0); catalysed by Glycerol-3-phosphate acyltransferase 1, mitochondrial (GPAM)
3. LPA(8:0/0:0) + Isotridecanoyl-CoA => Coenzyme A + PA(8:0/i-13:0); catalysed by 1-acyl-sn-glycerol-3-phosphate acyltransferase alpha (AGPAT1)
4. Water + PA(8:0/i-13:0) => DG(8:0/i-13:0/0:0) + Phosphate; catalysed by Phosphatidate phosphatase LPIN1 (LPIN1)
5. Isotetracosanoyl-CoA + DG(8:0/i-13:0/0:0) => Coenzyme A + TG(8:0/i-13:0/i-24:0); catalysed by Diacylglycerol O-acyltransferase 1 (DGAT1)

Linked pathways:
Glycolysis via Dihydroxyacetone phosphate

Proteins:
Glycerol-3-phosphate acyltransferase 1, mitochondrial (GPAM, Q9HCL2); Glycerol-3-phosphate dehydrogenase [NAD(+)], cytoplasmic (GPD1, P21695); 1-acyl-sn-glycerol-3-phosphate acyltransferase alpha (AGPAT1, Q99943); Diacylglycerol O-acyltransferase 1 (DGAT1, O75907); Phosphatidate phosphatase LPIN1 (LPIN1, Q14693)

Metabolites:
Coenzyme A; DG(8:0/i-13:0/0:0); Dihydroxyacetone phosphate; Glycerol 3-phosphate; Hydrogen Ion; Isotetracosanoyl-CoA; Isotridecanoyl-CoA; LPA(8:0/0:0); NAD; NADH; Octanoyl-CoA; PA(8:0/i-13:0); Phosphate; TG(8:0/i-13:0/i-24:0); Water

References:
PMID 18238778, PMID 21873652, PMID 16214399, PMID 8944226, PMID 24549054, PMID 7772607, PMID 14702039, PMID 17974005